AGORA2 Streptococcus mutans B: Xenobiotics metabolism
Organism: Streptococcus mutans B
27 reactions and 17 genes.

reaction | equation | compartment | EC | gene rule | PMID
APOR: alcophosphamide:NAD+ oxidoreductase | Aldophosphamide + H+ + NADH ⇌ Alcophosphamide + NAD+ | cytosol | - | SMU95_RS00305 or SMU95_RS08960 | -
CBZALDDH: 2-carboxybenzaldehyde dehydrogenase | H2O + NAD+ + o-Formylbenzoic acid ⇌ 2 H+ + NADH + Phthalate | cytosol | - | SMU95_RS07395 or WP_002305228.1 | -
CLPOR: cis-3-Chloro-2-propene-1-ol:NAD+ oxidoreductase | cis-3-Chloro-2-propene-1-ol + NAD+ ⇌ cis-3-Chloroallyl aldehyde + H+ + NADH | cytosol | - | SMU95_RS00305 or SMU95_RS08960 | -
CMZNH: Cyromazine hydrolase | Cyclopropylmelamine + H2O + H+ ⇌ N-Cyclopropylammeline + Ammonium | cytosol | - | SMU95_RS01370 | -
CPAMLNH: N-Cyclopropylammeline Hydrolase | N-Cyclopropylammeline + H2O + H+ ⇌ N-Cyclopropylammelide + Ammonium | cytosol | - | SMU95_RS01370 | -
CPALDH: N-Cyclopropylammelide Hydrolase | N-Cyclopropylammelide + H2O + H+ ⇌ Cyanuric acid + Cyclopropylamine | cytosol | - | SMU95_RS01370 | -
DCMTHCL: Dichloromethane chloride-lyase (chloride-hydrolysing) | Dichloromethane + H2O ⇌ 2 Hydrochloric Acid + formaldehyde | cytosol | - | SMU95_RS09330 or WP_002266008.1 | -
FALDOR: formaldehyde:NAD+ oxidoreductase (mycothiol-formylating) | formaldehyde + Mycothiol + NAD+ ⇌ H+ + NADH + S-Formylmycothiol | cytosol | - | WP_002305228.1 or SMU95_RS07395 | -
DOFCAH: 5-deoxy-5-fluorocytidine aminohydrolase | 5-Deoxy-5-fluorocytidine + H2O + H+ ⇌ 5-Deoxy-5-fluorouridine + Ammonium | cytosol | - | SMU95_RS01560 | -
FASPH: N-Formimino-L-aspartate hydroxylase | N-Formimino-L-aspartate ⇌ H2O + Imidazolone acetate | cytosol | - | SMU95_RS08610 | -
FUMNPRT: 5-fluorouridine monophosphate:diphosphate phospho-alpha-D-ribosyl-transferase | 5-Fluorouracil + H+ + 5-Phospho-alpha-D-ribose 1-diphosphate ⇌ 5-Fluorouridine monophosphate + Diphosphate | cytosol | - | SMU95_RS06375 or purF [WP_002263130.1] | -
HCHAH: 2-Hydroxy-cyclohexan-1-one amidohydrolase | epsilon-Caprolactam + H2O ⇌ 6-Aminohexanoate | cytosol | - | SMU95_RS08610 | -
HMR_7038: Trichloroethanol:NAD+ Oxidoreductase | Chloral Hydrate + H+ + NADH → Trichloroethanol + H2O + NAD+ | cytosol | 1.1.1.1 | SMU95_RS00305 or SMU95_RS08960 | -
HMSALDOR: 4-Hydroxymethylsalicylaldehyde: NAD+ Oxidoreductase | 2-Hydroxy-4-hydroxymethyl-benzaldehyde + H2O + NAD+ ⇌ 4-Hydroxymethylsalicylate + 2 H+ + NADH | cytosol | - | WP_002305228.1 or SMU95_RS07395 | -
HNALDOR: 1-Hydroxy-2-naphthaldehyde: NAD+ Oxidoreductase | 1-Hydroxy-2-naphthaldehyde + H2O + NAD+ ⇌ 1-Hydroxy-2-naphthoate + 2 H+ + NADH | cytosol | - | WP_002305228.1 or SMU95_RS07395 | -
HOCHCCOAH: 2-hydroxy-6-oxocyclohexane-1-carbonyl-CoA hydrolase (decyclizing) | 6-Oxo-2-hydroxycyclohexane-1-carboxyl-CoA + H2O ⇌ 3-Hydroxypimelyl-CoA + H+ | cytosol | - | WP_002305376.1 or SMU95_RS03690 | -
HPTHOOR: 4-hydroxy-5-phenyltetrahydro-1,3-oxazin-2-one:NAD+ oxidoreductase | 4-Hydroxy-5-phenyltetrahydro-1,3-oxazin-2-one + NAD+ ⇌ 5-Phenyl-1,3-oxazinane-2,4-dione + H+ + NADH | cytosol | - | SMU95_RS08960 or SMU95_RS00305 | -
IPBET: 3-Isopropylbut-3-enoyl-CoA thioesterase | 3-Isopropylbut-3-enoyl-CoA + H2O ⇌ 3-Isopropylbut-3-enoic acid + CoA + 2 H+ | cytosol | - | SMU95_RS03690 or WP_002305376.1 | -
KCHCCOAH: 2-Ketocyclohexane-1-carboxyl-CoA Hydrolase | 2-Oxocyclohexane-1-carbonyl-CoA + H2O ⇌ 2 H+ + Pimeloyl-CoA | cytosol | - | SMU95_RS03690 or WP_002305376.1 | -
MDOCPPT: ATP:5-methyldeoxycytidine-5-phosphate phosphotransferase | ATP + Deoxy-5-methylcytidylate ⇌ 5-Methyldeoxycytidine diphosphate + ADP | cytosol | - | WP_002268374.1 | -
MSALDOR: 3-Methylsalicylaldehyde: NAD+ Oxidoreductase | H2O + 2-Hydroxy-3-methylbenzaldehyde + NAD+ ⇌ 3-Methylsalicylate + 2 H+ + NADH | cytosol | - | SMU95_RS07395 or WP_002305228.1 | -
NPTHALDOR: 1-Naphthaldehyde: NAD+ Oxidoreductase | 1-Naphthaldehyde + H2O + NAD+ ⇌ alpha-Naphthoic acid + 2 H+ + NADH | cytosol | - | WP_002305228.1 or SMU95_RS07395 | -
NPTHLTOR: 2-Naphthaldehyde: NAD+ Oxidoreductase | 2-Naphthaldehyde + H2O + NAD+ ⇌ beta-Naphthoic acid + 2 H+ + NADH | cytosol | - | WP_002305228.1 or SMU95_RS07395 | -
PPDMCOR: 2-phenyl-1,3-propanediol monocarbamate:NAD+ oxidoreductase | 2-Phenyl-1,3-propanediol monocarbamate + NAD+ ⇌ 3-Carbamoyl-2-phenylpropionaldehyde + H+ + NADH | cytosol | - | SMU95_RS00305 or SMU95_RS08960 | -
TCLPOR: trans-3-Chloro-2-propene-1-ol:NAD+ oxidoreductase | NAD+ + trans-3-Chloro-2-propene-1-ol ⇌ H+ + NADH + trans-3-Chloroallyl aldehyde | cytosol | - | SMU95_RS08960 or SMU95_RS00305 | -
TIMNPOR: 6-thioinosine 5-monophosphate:NAD+ oxidoreductase | 6-Thioinosine 5-monophosphate + H2O + NAD+ ⇌ 6-Thioxanthine 5-monophosphate + H+ + NADH | cytosol | - | WP_002283224.1 | -
VMCNPT: ATP:viomycin O-phosphotransferase | ATP + Viomycin ⇌ ADP + H+ + O-Phosphoviomycin | cytosol | - | I6L88_RS02015 [WP_002262954.1] or SMU95_RS05830 | -

Genes: SMU95_RS00305, SMU95_RS08960, SMU95_RS07395, WP_002305228.1, SMU95_RS01370, SMU95_RS09330, WP_002266008.1, SMU95_RS01560, SMU95_RS08610, SMU95_RS06375, purF, WP_002305376.1, SMU95_RS03690, WP_002268374.1, WP_002283224.1, I6L88_RS02015, SMU95_RS05830